One subsystem of AGORA2 Escherichia coli O127 H6 str E2348 69, a genome-scale metabolic model of Escherichia coli O127 H6 str E2348 69, version 2.01: 7 reactions and 9 genes.

reaction | equation | compartment | EC | gene rule | PMID
N-acetylglutamate synthase | Acetyl-CoA + L-glutamate => N-acetyl-L-glutamate(2-) + CoA + H+ | cytosol | 2.3.1.1 | 574521.7.3138_1.peg | -
Acetylornithine deacetylase, reversible | N(2)-acetyl-L-ornithine + H2O <=> Acetate + Ornithine | cytosol | 3.5.1.14, 3.5.1.16 | 574521.7.1918_10.peg or 574521.7.2966_14.peg or 574521.7.3688_8.peg | -
ornithine carbamoyltransferase | Carbamoyl phosphate + Ornithine <=> L-citrulline + H+ + phosphate | cytosol | 2.1.3.3 | 574521.7.4686_21.peg | -
Ornithine Decarboxylase | H+ + Ornithine => CO2 + Putrescine | cytosol | 4.1.1.17 | E2348C_RS17250 or E2348C_RS03085 | -
Spermidine Synthase | S-Adenosylmethioninamine + Putrescine => 5-Methylthioadenosine + H+ + Spermidine | cytosol | 2.5.1.16 | E2348C_RS00640 | -
N-acetyl-g-glutamyl-phosphate reductase | 2-acetamido-5-oxopentanoate + NADP+ + phosphate <=> N-acetyl-L-gamma-glutamyl phosphate(3-) + H+ + NADPH | cytosol | 1.2.1.38 | 574521.7.4368_5.peg | -
L-Glutamate 5-Semialdehyde Dehydratase (Spontaneous) | L-Glutamate 5-semialdehyde => 1-Pyrroline-5-carboxylate + H2O + H+ | cytosol | - | - | -

Subsystem: Urea cycle